One subsystem of AGORA2 Staphylococcus aureus subsp aureus 21178, a genome-scale metabolic model of Staphylococcus aureus subsp aureus 21178, version 2.01: 7 reactions and 8 genes.

1. Formate Dehydrogenase, EC 1.2.1.2
   Formate + NAD+ → CO2 + NADH  (cytosol)
   Genes: SA21178_RS10650 or SA21178_RS15705 or SA21178_RS10500

2. Glycoaldehyde:CO2 ligase, EC 4.1.1.40
   CO2 + glycolaldehyde → H+ + 3-hydroxypyruvate  (cytosol)

3. glu-L[c]:ferredoxin oxidoreductase (transaminating), EC 1.4.7.1
   Oxidized ferredoxin + 2 L-glutamate ⇌ 2-Oxoglutarate + Reduced ferredoxin + L-glutamine  (cytosol)
   Genes: 904724.3.603_5.peg

4. Glyoxylate Oxidase
   glyoxylate + H2O + NAD+ → 2 H+ + NADH + oxalate(2-)  (cytosol)
   Genes: SA21178_RS08060 or SA21178_RS05285

5. Glycolate dehydrogenase (NAD), EC 1.1.1.26
   glyoxylate + H+ + NADH → glycolate + NAD+  (cytosol)
   Genes: SA21178_RS10630 and SA21178_RS10630

6. Glycolate Dehydrogenase (NADP), EC 1.1.1.79
   glyoxylate + H+ + NADPH → glycolate + NADP+  (cytosol)
   Genes: SA21178_RS10630 and SA21178_RS10630

7. Phosphoglycolate Phosphatase, EC 3.1.3.18
   2-phosphonatoglycolate(3-) + H2O → glycolate + phosphate  (cytosol)
   Genes: SA21178_RS10710

Genes: SA21178_RS10650, SA21178_RS15705, SA21178_RS10500, 904724.3.603_5.peg, SA21178_RS08060, SA21178_RS05285, SA21178_RS10630, SA21178_RS10710

Subsystem: Glyoxylate and dicarboxylate metabolism